O-glycan degradation in Escherichia coli KTE7
Subsystem of AGORA2 Escherichia coli KTE7, a genome-scale metabolic model of Escherichia coli KTE7, version 2.01. It holds 5 reactions and 3 genes.

1. GD1b synthase (GD1BS)
   CMP-N-acetyl-beta-neuraminate(2-) + ganglioside GM1 <-> CMP + GD1b + H+  (cytosol)
   Genes: WP_000347226.1 or WAW_RS20150

2. GD2 synthase (GD2S)
   N-Acetyl-D-galactosaminyl-1,4-beta-N-acetylneuraminyl-2,3-alpha-D- galactosyl-1,4-beta-D-glucosylceramide + CMP-N-acetyl-beta-neuraminate(2-) <-> CMP + GD2 + H+  (cytosol)
   Genes: WAW_RS20150 or WP_000347226.1

3. GQ1 synthase (GQ1S)
   CMP-N-acetyl-beta-neuraminate(2-) + GT1a <-> CMP + GQ1 + H+  (cytosol)
   Genes: WAW_RS20150 or WP_000347226.1

4. GT1b synthase (GT1BS)
   CMP-N-acetyl-beta-neuraminate(2-) + N-acetylneuraminosyl-D-galactosyl-N-acetyl-D-galactosaminyl-(N-acetylneuraminosyl)-D-galactosyl-D-glucosylceramide dianion <-> CMP + GT1b + H+  (cytosol)
   Genes: WP_000347226.1 or WAW_RS20150

5. Sialidase, Cytosol (Neu2) (NEU23)
   GT1b + H2O -> N-acetylneuraminate + GD1b  (cytosol)
   Genes: WP_000871492.1

Genes: WP_000347226.1, WAW_RS20150, WP_000871492.1